One subsystem of AGORA2 Enterococcus faecalis Merz192, a genome-scale metabolic model of Enterococcus faecalis Merz192, version 2.01: 18 reactions and 2 genes.

- L-alanyl-L-aspartate + H2O ⇌ L-alanine + L-aspartate in the cytosol. Hydrolysis of L-alanyl-L-aspartate (EC 3.4.11.23), encoded by WU5_RS16065 or WU5_RS10580.
- L-alanyl-L-glutamine + H2O ⇌ L-alanine + L-glutamine in the cytosol. Hydrolysis of L-alanyl-L-glutamine (EC 3.4.11.23), encoded by WU5_RS16065 or WU5_RS10580.
- L-alanyl-L-glutamate + H2O ⇌ L-alanine + L-glutamate in the cytosol. Hydrolysis of L-alanyl-L-glutamate (EC 3.4.11.23), encoded by WU5_RS16065 or WU5_RS10580.
- L-alanylglycine + H2O ⇌ L-alanine + Glycine in the cytosol. Hydrolysis of L-alanylglycine (EC 3.4.11.23), encoded by WU5_RS16065 or WU5_RS10580.
- L-alanyl-L-histidine + H2O ⇌ L-alanine + L-histidine in the cytosol. Hydrolysis of L-alanyl-L-histidine (EC 3.4.11.23), encoded by WU5_RS16065 or WU5_RS10580.
- L-alanyl-L-leucine + H2O ⇌ L-alanine + L-leucine in the cytosol. Hydrolysis of L-alanyl-L-leucine (EC 3.4.11.23), encoded by WU5_RS16065 or WU5_RS10580.
- L-alanyl-L-threonine + H2O ⇌ L-alanine + L-threonine in the cytosol. Hydrolysis of L-alanyl-L-threonine (EC 3.4.11.23), encoded by WU5_RS16065 or WU5_RS10580.
- H2O + L-methionyl-L-alanine ⇌ L-alanine + L-methionine in the cytosol. Hydrolysis of L-methionyl-L-alanine (EC 3.4.11.23), encoded by WU5_RS16065 or WU5_RS10580.
- Glycyl-L-methionine + H2O ⇌ Glycine + L-methionine in the cytosol. Hydrolysis of Glycyl-L-methionine (EC 3.4.11.23), encoded by WU5_RS16065 or WU5_RS10580.
- Glycyl-L-asparagine + H2O ⇌ L-asparagine + Glycine in the cytosol. Hydrolysis of Glycyl-L-asparagine (EC 3.4.11.23), encoded by WU5_RS16065 or WU5_RS10580.
- Glycyl-L-aspartate + H2O ⇌ L-aspartate + Glycine in the cytosol. Hydrolysis of Glycyl-L-aspartate (EC 3.4.11.23), encoded by WU5_RS16065 or WU5_RS10580.
- Glycyl-L-glutamine + H2O ⇌ L-glutamine + Glycine in the cytosol. Hydrolysis of Glycyl-L-glutamine (EC 3.4.11.23), encoded by WU5_RS16065 or WU5_RS10580.
- Glycyl-L-glutamate + H2O ⇌ L-glutamate + Glycine in the cytosol. Hydrolysis of Glycyl-L-glutamate (EC 3.4.11.23), encoded by WU5_RS16065 or WU5_RS10580.
- Glycylleucine + H2O ⇌ Glycine + L-leucine in the cytosol. Hydrolysis of Glycylleucine (EC 3.4.11.2), encoded by WU5_RS16065 or WU5_RS10580.
- Glycylphenylalanine + H2O ⇌ Glycine + L-phenylalanine in the cytosol. Hydrolysis of Glycylphenylalanine (EC 3.4.11.2), encoded by WU5_RS16065 or WU5_RS10580.
- Glycylproline + H2O ⇌ Glycine + L-proline in the cytosol. Hydrolysis of Prolylglycine (EC 3.4.13.18), encoded by WU5_RS16065 or WU5_RS10580.
- Glycyl-L-tyrosine + H2O ⇌ Glycine + L-tyrosine in the cytosol. Hydrolysis of Glycyl-L-tyrosine (EC 3.4.11.23), encoded by WU5_RS16065 or WU5_RS10580.
- Gly-Cys + H2O → L-cysteine + Glycine in the cytosol. Gly-Cys aminopeptidase, encoded by WU5_RS16065 or WU5_RS10580.

Subsystem: Peptide metabolism